Swainston2016 - Reconstruction of human metabolic network (Recon 2.2) (WalhoutLab/eFPA): Valine, leucine, and isoleucine metabolism
Organism: an organism or community that the file does not name
41 reactions and 37 genes.

1. isoleucine transaminase, EC 2.6.1.42
   2-oxoglutarate(2-) + L-isoleucine ⇌ 3-methyl-2-oxovalerate + L-glutamate(1-)  (cytoplasm)
   Genes: HGNC:976

2. leucine transaminase, EC 2.6.1.6
   2-oxoglutarate(2-) + L-leucine ⇌ 4-methyl-2-oxopentanoate + L-glutamate(1-)  (cytoplasm)
   Genes: HGNC:976
   Note: NOTES: _2.6.1.42

3. RE1266, EC 1.13.11
   4-methyl-2-oxopentanoate + dioxygen → 3-hydroxyisovaleric acid + CO2  (cytoplasm)

4. RE2292, EC 1.1.1, 1.1.1.345
   (R)-2-hydroxy-4-methylpentanoate + NAD(1-) ⇌ 4-methyl-2-oxopentanoate + H+ + NADH(2-)  (cytoplasm)

5. valine transaminase, EC 2.6.1.42
   2-oxoglutarate(2-) + L-valine ⇌ 3-methyl-2-oxobutanoate + L-glutamate(1-)  (cytoplasm)
   Genes: HGNC:976

6. Methylmalonyl-CoA decarboxylase, EC 4.1.1.9
   H+ + (S)-methylmalonyl-CoA(5-) → CO2 + propionyl-CoA(4-)  (cytoplasm)
   Genes: HGNC:7150

7. Methylmalonyl-CoA decarboxylase, peroxisomal, EC 4.1.1.9
   H+ + (S)-methylmalonyl-CoA(5-) → CO2 + propionyl-CoA(4-)  (peroxisome)
   Genes: HGNC:7150
   Note: NOTES: JLR peroxisomal isoform - NCD

8. L-3-aminoisobutyrate transaminase, mitochondrial, EC 2.6.19.4
   2-methyl-3-oxopropanoate + L-glutamate(1-) ⇌ (S)-3-aminoisobutyric acid + 2-oxoglutarate(2-)  (mitochondrion)

9. isoleucine transaminase, mitochondrial, EC 2.6.1.42
   2-oxoglutarate(2-) + L-isoleucine ⇌ 3-methyl-2-oxovalerate + L-glutamate(1-)  (mitochondrion)
   Genes: HGNC:977

10. 2-oxoisovalerate dehydrogenase (acylating; 3-methyl-2-oxopentanoate), mitochondrial, EC 1.8.1.4
   3-methyl-2-oxovalerate + coenzyme A(4-) + NAD(1-) → 2-methylbutanoyl-CoA(4-) + CO2 + NADH(2-)  (mitochondrion)
   Genes: HGNC:2698 and HGNC:HGNC:987 and HGNC:986 and HGNC:HGNC:2898 or HGNC:2698 and HGNC:HGNC:2898 and HGNC:HGNC:987 and HGNC:986

11. acyl-CoA dehydrogenase (2-methylbutanoyl-CoA), mitochondrial, EC 1.3.99.12
   2-methylbutanoyl-CoA(4-) + FAD → 2-methylcrotonoyl-CoA(4-) + FADH2(2-)  (mitochondrion)
   Genes: HGNC:89 or HGNC:91

12. 2-Methylprop-2-enoyl-CoA (2-Methylbut-2-enoyl-CoA), mitochondrial, EC 4.2.1.17
   2-methylcrotonoyl-CoA(4-) + H2O ⇌ (2S,3S)-3-hydroxy-2-methylbutanoyl-CoA(4-)  (mitochondrion)
   Genes: HGNC:3151 or (HGNC:4801 and HGNC:4803)
   Note: NOTES: MM. based on assigned short chain enoyl-CoA hydratase activity

13. 3-hydroxyacyl-CoA dehydrogenase (2-Methylacetoacetyl-CoA), mitochondrial, EC 1.1.1.35
   (2S,3S)-3-hydroxy-2-methylbutanoyl-CoA(4-) + NAD(1-) ⇌ 2-methylacetoacetyl-CoA(4-) + H+ + NADH(2-)  (mitochondrion)
   Genes: HGNC:3247 or HGNC:4799 or HGNC:4800
   Note: NOTES: MM. inborn deficiency enzyme causes accumulation of substrate 3-hydroxy-2-methylbutyric acid

14. acetyl-CoA C-acetyltransferase, mitochondrial, EC 2.3.1.9
   2-methylacetoacetyl-CoA(4-) + coenzyme A(4-) ⇌ acetyl-CoA(4-) + propionyl-CoA(4-)  (mitochondrion)
   Genes: HGNC:4803 or HGNC:83 or HGNC:93
   Note: NOTES: MM. 2-Methyl-3-acetoacetyl-CoA excreted into urine for patients with disease deficiency

15. Propionyl-CoA carboxylase, mitochondrial, EC 6.4.1.3
   ATP(4-) + hydrogencarbonate + propionyl-CoA(4-) → ADP(3-) + H+ + (S)-methylmalonyl-CoA(5-) + phosphate  (mitochondrion)
   Genes: HGNC:8653 and HGNC:8654

16. methylcrotonoyl-CoA carboxylase, mitochondrial, EC 6.4.1.4
   3-methylbut-2-enoyl-CoA(4-) + ATP(4-) + hydrogencarbonate ⇌ trans-3-methylglutaconyl-CoA(5-) + ADP(3-) + H+ + phosphate  (mitochondrion)
   Genes: HGNC:6936 and HGNC:6937

17. methylglutaconyl-CoA hydratase (reversible), mitochondrial, EC 4.2.1.18
   trans-3-methylglutaconyl-CoA(5-) + H2O ⇌ (3S)-3-hydroxy-3-methylglutaryl-CoA  (mitochondrion)
   Genes: HGNC:890

18. RE2453, EC 6.4.1.4
   2-methylcrotonoyl-CoA(4-) + ATP(4-) + hydrogencarbonate ⇌ 2-methylglutaconyl-CoA + ADP(3-) + H+ + phosphate  (mitochondrion)
   Genes: HGNC:6936 or HGNC:6937

19. RE2454, EC 6.4.1.4
   2-methylglutaconyl-CoA + H2O ⇌ 2-methylglutaconic acid + coenzyme A(4-) + H+  (mitochondrion)
   Genes: HGNC:6936 or HGNC:6937

20. methylmalonate-semialdehyde dehydrogenase, EC 1.2.1.27
   2-methyl-3-oxopropanoate + coenzyme A(4-) + NAD(1-) → CO2 + NADH(2-) + propionyl-CoA(4-)  (mitochondrion)
   Genes: HGNC:7179
   Note: NOTES: TV Also converts propanal to propanoyl-CoA

21. 3-hydroxyisobutyrate dehydrogenase, mitochondrial, EC 1.1.1.31
   3-hydroxy-2-isobutyrate + NAD(1-) ⇌ 2-methyl-3-oxopropanoate + H+ + NADH(2-)  (mitochondrion)
   Genes: HGNC:4907

22. malonate-semialdehyde dehydrogenase (acetylating), mitochondrial, EC 1.2.1.18
   2-methyl-3-oxopropanoate + coenzyme A(4-) + NAD(1-) → H+ + (R)-methylmalonyl-CoA(5-) + NADH(2-)  (mitochondrion)
   Note: NOTES: MM. biochemical activity measured in rat, sequence similarity found in human

23. methylmalonyl-CoA epimerase/racemase, EC 5.1.99.1
   (R)-methylmalonyl-CoA(5-) ⇌ (S)-methylmalonyl-CoA(5-)  (mitochondrion)
   Genes: HGNC:16732

24. Methylmalonyl-CoA decarboxylase, mitochondrial, EC 4.1.1.9
   H+ + (S)-methylmalonyl-CoA(5-) → CO2 + propionyl-CoA(4-)  (mitochondrion)
   Genes: HGNC:7150
   Note: NOTES: JLR mitochondrial isoform - NCD

25. (S)-Methylmalonyl-CoA hydrolase Propanoate metabolism EC:3.1.2.17
   H2O + (S)-methylmalonyl-CoA(5-) ⇌ methylmalonic acid + coenzyme A(4-) + H+  (mitochondrion)

26. (S)-Methylmalonate semialdehyde:NAD+ oxidoreductase Valine, leucine and isoleucine degradation EC:1.2.1.3
   2-methyl-3-oxopropanoate + H2O + NAD(1-) ⇌ methylmalonic acid + 2 H+ + NADH(2-)  (mitochondrion)
   Genes: HGNC:403 or HGNC:404 or HGNC:407 or HGNC:412 or HGNC:877

27. 2-oxoisovalerate dehydrogenase (acylating; 4-methyl-2-oxopentaoate), mitochondrial, EC 1.8.1.4
   4-methyl-2-oxopentanoate + coenzyme A(4-) + NAD(1-) → CO2 + isovaleryl-CoA(4-) + NADH(2-)  (mitochondrion)
   Genes: HGNC:2698 and HGNC:HGNC:987 and HGNC:986 and HGNC:HGNC:2898 or HGNC:2698 and HGNC:HGNC:2898 and HGNC:HGNC:987 and HGNC:986

28. acyl-CoA dehydrogenase (isovaleryl-CoA), mitochondrial, EC 1.3.99.10
   FAD + isovaleryl-CoA(4-) → 3-methylbut-2-enoyl-CoA(4-) + FADH2(2-)  (mitochondrion)
   Genes: HGNC:6186

29. 3-Methylbutanoyl-CoA:(acceptor) 2,3-oxidoreductase Valine, leucine and isoleucine degradation EC:1.3.99.10
   isovaleryl-CoA(4-) + coenzyme Q10 → 3-methylbut-2-enoyl-CoA(4-) + ubiquinol-10  (mitochondrion)
   Genes: HGNC:6186

30. 2-oxoisovalerate dehydrogenase (acylating; 3-methyl-2-oxobutanoate), mitochondrial, EC 1.8.1.4
   3-methyl-2-oxobutanoate + coenzyme A(4-) + NAD(1-) → CO2 + isobutyryl-CoA(4-) + NADH(2-)  (mitochondrion)
   Genes: HGNC:2698 and HGNC:HGNC:987 and HGNC:986 and HGNC:HGNC:2898 or HGNC:2698 and HGNC:HGNC:2898 and HGNC:HGNC:987 and HGNC:986

31. acyl-CoA dehydrogenase (isobutyryl-CoA), mitochondrial, EC 1.3.99.12
   FAD + isobutyryl-CoA(4-) → methacrylyl-CoA + FADH2(2-)  (mitochondrion)
   Genes: HGNC:87 or HGNC:89

32. 3-hydroxyacyl-CoA dehydratase (3-hydroxyisobutyryl-CoA) (mitochondria), EC 4.2.1.17
   methacrylyl-CoA + H2O ⇌ 3-hydroxy-2-methylpropanoyl-CoA  (mitochondrion)
   Genes: HGNC:3151 or (HGNC:4801 and HGNC:4803)
   Note: NOTES: MM. based on assigned short chain enoyl-CoA hydratase activity

33. 3-hydroxyisobutyryl-CoA hydrolase, mitochondrial, EC 3.1.2.4
   3-hydroxy-2-methylpropanoyl-CoA + H2O → 3-hydroxy-2-isobutyrate + coenzyme A(4-) + H+  (mitochondrion)

34. RE3326
   dihydrolipoamide + isobutyryl-CoA(4-) ⇌ S(8)-(2-methylpropanoyl)dihydrolipoamide + coenzyme A(4-)  (mitochondrion)
   Genes: HGNC:987

35. (S)-3-Hydroxyisobutyryl-CoA hydro-lyase Valine, leucine and isoleucine degradation EC:4.2.1.17
   methacrylyl-CoA + H2O → 3-hydroxy-2-methylpropanoyl-CoA(4-)  (mitochondrion)
   Genes: HGNC:3151 and HGNC:3247 and HGNC:4801

36. 2-Methylpropanoyl-CoA:oxygen 2,3-oxidoreductase Valine, leucine and isoleucine degradation EC:1.3.99.2
   isobutyryl-CoA(4-) + coenzyme Q10 → methacrylyl-CoA + ubiquinol-10  (mitochondrion)
   Genes: HGNC:90

37. methylmalonyl-CoA mutase, EC 5.4.99.2
   (R)-methylmalonyl-CoA(5-) ⇌ succinyl-CoA(5-)  (mitochondrion)
   Genes: HGNC:7526

38. 3-oxoacid CoA-transferase, EC 2.8.3.5
   acetoacetate + succinyl-CoA(5-) → acetoacetyl-CoA(4-) + succinate(2-)  (mitochondrion)
   Genes: HGNC:18606 or HGNC:8527

39. (S)-2-methylbutanoyl-CoA:acceptor 2,3-oxidoreductase Valine, leucine and isoleucine degradation EC:1.3.99.12
   2-methylbutanoyl-CoA(4-) + coenzyme Q10 → 2-methylcrotonoyl-CoA(4-) + ubiquinol-10  (mitochondrion)
   Genes: HGNC:91

40. leucine transaminase, mitochondrial, EC 2.6.1.6
   2-oxoglutarate(2-) + L-leucine ⇌ 4-methyl-2-oxopentanoate + L-glutamate(1-)  (mitochondrion)
   Genes: HGNC:977

41. valine transaminase, mitochondiral, EC 2.6.1.42
   2-oxoglutarate(2-) + L-valine ⇌ 3-methyl-2-oxobutanoate + L-glutamate(1-)  (mitochondrion)
   Genes: HGNC:977

Genes: HGNC:4803, HGNC:83, HGNC:93, HGNC:89, HGNC:91, HGNC:6186, HGNC:87, HGNC:3151, HGNC:4801, HGNC:3247, HGNC:4799, HGNC:4800, HGNC:4907, HGNC:976, HGNC:977, HGNC:6936, HGNC:6937, HGNC:890, HGNC:7150, HGNC:16732, HGNC:7526, HGNC:7179, HGNC:18606, HGNC:8527, HGNC:2698, HGNC:HGNC:987, HGNC:986, HGNC:HGNC:2898, HGNC:8653, HGNC:8654, HGNC:90, HGNC:403, HGNC:404, HGNC:407, HGNC:412, HGNC:877, HGNC:987